One subsystem of Arnold2014_fum2_Cntl_Loopless_Cyclic_D0 (HAHerrmann/FluxSamplingCol0Fum2), a genome-scale metabolic model of Arabidopsis thaliana: 4 reactions and 11 genes.

1. ATP sulfurylase, EC 2.7.7.4
   Adenosine triphosphate + Sulfate -> Diphosphate, Pyrophosphate + Adenosine 5-phosphosulfate  (chloroplast)
   Genes: 4*(APS1 [AT3G22890] or APS2 [AT1G19920] or APS3 [AT4G14680] or APS4 [AT5G43780]) Closed in the default model.

2. APS reductase, EC 1.8.4.9
   2 Glutathione + Adenosine 5-phosphosulfate -> H+, proton + Sulfite + Adenosine 5-phosphate + Glutathione disulfide  (chloroplast)
   Genes: APR1 [AT4G04610] or APR2 [AT1G62180] or APR3 [AT4G21990] Closed in the default model.

3. GSSG reductase, EC 1.8.1.7
   Nicotinamide adenine dinucleotide phosphate - reduced + Glutathione disulfide + H+, proton -> 2 Glutathione + Nicotinamide adenine dinucleotide phosphate  (chloroplast)
   Genes: 2*(GR [AT3G54660]) Closed in the default model.

4. SO3 reductase, EC 1.8.7.1
   7 H+, proton + Sulfite + 3 Reduced ferredoxin -> Hydrogen sulfide + 3 Oxidized ferredoxin + 3 H2O, water  (chloroplast)
   Genes: SIR [AT5G04590] Closed in the default model.

Genes: 4*, APS1, APS2, APS3, APS4, APR1, APR2, APR3, 2*, GR, SIR

Subsystem: sulfur assimilation